One subsystem of model (KeitaS/drug), a genome-scale metabolic model of Escherichia coli str. K-12 substr. MG1655: 46 reactions and 24 genes.

1. 1,4-alpha-D-glucan transport via diffusion (extracellular to periplasm) irreversible, EC 2.4.1.161
   1,4-alpha-D-glucan [extracellular] => 1,4-alpha-D-glucan [periplasm]
   Genes: lamB [b4036]

2. N-acetylneuraminate transport via diffusion (extracellular to periplasm)
   N-Acetylneuraminate [extracellular] <=> N-Acetylneuraminate [periplasm]
   Genes: nanC [b4311] or ompF [b0929] or ompC [b2215]

3. adenosine transport via diffusion (extracellular to periplasm)
   Adenosine [extracellular] <=> Adenosine [periplasm]
   Genes: tsx [b0411]

4. Adenosylcobalimin transport via ton system (extermal)
   H+ [periplasm] + Adenosylcobalamin [extracellular] => Adenosylcobalamin [periplasm] + H+ [cytoplasm]
   Genes: btuB [b3966] and (tonB [b1252] and exbD [b3005] and exbB [b3006])

5. aerobactin secretion (to extracellular)
   H+ [periplasm] + aerobactin minus Fe3 [periplasm] => aerobactin minus Fe3 [extracellular] + H+ [cytoplasm]

6. aerobactin transport via ton system (extracellular)
   H+ [periplasm] + Aerobactin [extracellular] => Aerobactin [periplasm] + H+ [cytoplasm]

7. Cobinamide transport via ton system (extermal)
   Cobinamide [extracellular] + H+ [periplasm] => H+ [cytoplasm] + Cobinamide [periplasm]
   Genes: btuB [b3966] and (tonB [b1252] and exbD [b3005] and exbB [b3006])

8. Cob(1)alamin transport via ton system (extermal)
   Cob(I)alamin [extracellular] + H+ [periplasm] => H+ [cytoplasm] + Cob(I)alamin [periplasm]
   Genes: btuB [b3966] and (tonB [b1252] and exbD [b3005] and exbB [b3006])

9. Chloramphenicol transport via TolC system
   H+ [periplasm] + Chloramphenicol [periplasm] => Chloramphenicol [extracellular] + H+ [cytoplasm]
   Genes: (acrA [b0463] and acrB [b0462] and tolC [b3035]) or (acrA [b0463] and acrD [b2470] and tolC [b3035])

10. Coprogen transport via ton system (extracellular)
   H+ [periplasm] + coprogen [extracellular] => H+ [cytoplasm] + coprogen [periplasm]
   Genes: fhuE [b1102] and (tonB [b1252] and exbD [b3005] and exbB [b3006])

11. copper transport out via proton antiport
   Cu+ [cytoplasm] + H+ [extracellular] => Cu+ [extracellular] + H+ [cytoplasm]
   Genes: cusC [b0572] and cusF [b0573] and cusB [b0574] and cusA [b0575]

12. deoxyadenosine transport via diffusion (extracellular to periplasm)
   Deoxyadenosine [extracellular] <=> Deoxyadenosine [periplasm]
   Genes: tsx [b0411]

13. deoxycytidine transport via diffusion (extracellular to periplasm)
   Deoxycytidine [extracellular] <=> Deoxycytidine [periplasm]
   Genes: tsx [b0411]

14. Fatty acid (dodecanoate) transport via facilitated irreversible diffusion (extracellular to periplasm)
   Dodecanoate (n-C12:0) [extracellular] => Dodecanoate (n-C12:0) [periplasm]
   Genes: fadL [b2344]

15. Doxorubicin transport via TolC system
   doxorubicin [periplasm] + H+ [periplasm] => doxorubicin [extracellular] + H+ [cytoplasm]
   Genes: (acrA [b0463] and acrB [b0462] and tolC [b3035]) or (acrA [b0463] and acrD [b2470] and tolC [b3035])

16. deoxyuridine transport via diffusion (extracellular to periplasm)
   Deoxyuridine [extracellular] <=> Deoxyuridine [periplasm]
   Genes: tsx [b0411]

17. ferric-dicitrate transport via ton system (extracellular)
   Fe(III)dicitrate [extracellular] + H+ [periplasm] => Fe(III)dicitrate [periplasm] + H+ [cytoplasm]
   Genes: fecA [b4291] and (tonB [b1252] and exbD [b3005] and exbB [b3006])

18. ferric 2,3-dihydroxybenzoylserine transport via ton system (extracellular)
   H+ [periplasm] + ferric 2,3-dihydroxybenzoylserine [extracellular] => ferric 2,3-dihydroxybenzoylserine [periplasm] + H+ [cytoplasm]
   Genes: (fiu [b0805] and (tonB [b1252] and exbD [b3005] and exbB [b3006])) or (cirA [b2155] and (tonB [b1252] and exbD [b3005] and exbB [b3006]))

19. Fe(III)hydroxamine transport via ton system (extracellular)
   Fe(III)hydroxamate [extracellular] + H+ [periplasm] => H+ [cytoplasm] + Fe(III)hydroxamate [periplasm]
   Genes: fhuA [b0150] and (tonB [b1252] and exbD [b3005] and exbB [b3006])

20. ferrichrome transport via ton system (extracellular)
   H+ [periplasm] + Ferrichrome [extracellular] => Ferrichrome [periplasm] + H+ [cytoplasm]
   Genes: fhuA [b0150] and (tonB [b1252] and exbD [b3005] and exbB [b3006])

21. Fe-enterobactin transport via ton system (extracellular)
   H+ [periplasm] + Fe-enterobactin [extracellular] => Fe-enterobactin [periplasm] + H+ [cytoplasm]
   Genes: fepA [b0584] and (tonB [b1252] and exbD [b3005] and exbB [b3006])

22. ferroxamine transport via ton system (extracellular)
   H+ [periplasm] + ferroxamine [extracellular] => ferroxamine [periplasm] + H+ [cytoplasm]
   Genes: fhuA [b0150] and (tonB [b1252] and exbD [b3005] and exbB [b3006])

23. Fusidic acid transport via TolC system
   fusidic acid [periplasm] + H+ [periplasm] => H+ [cytoplasm] + fusidic acid [extracellular]
   Genes: (acrA [b0463] and acrB [b0462] and tolC [b3035]) or (acrA [b0463] and acrD [b2470] and tolC [b3035])

24. D-glucose transport via diffusion (extracellular to periplasm) irreversible
   D-Glucose [extracellular] => D-Glucose [periplasm]
   Genes: lamB [b4036]

25. Guanine transport via diffusion (extracellular to periplasm)
   Guanine [extracellular] <=> Guanine [periplasm]
   Genes: tsx [b0411]

26. Hexadecanoate transport via facilitated irreversible diffusion (extracellular to periplasm)
   Hexadecanoate (n-C16:0) [extracellular] => Hexadecanoate (n-C16:0) [periplasm]
   Genes: fadL [b2344]

27. Hexadecenoate transport via facilitated irreversible diffusion (extracellular to periplasm)
   Hexadecenoate (n-C16:1) [extracellular] => Hexadecenoate (n-C16:1) [periplasm]
   Genes: fadL [b2344]

28. inosine transport via diffusion (extracellular to periplasm)
   Inosine [extracellular] <=> Inosine [periplasm]
   Genes: tsx [b0411]

29. maltohexaose transport via diffusion (extracellular to periplasm) irreversible
   Maltohexaose [extracellular] => Maltohexaose [periplasm]
   Genes: lamB [b4036]

30. maltopentaoseMaltotriose transport via diffusion (extracellular to periplasm) irreversible
   Maltopentaose [extracellular] => Maltopentaose [periplasm]
   Genes: lamB [b4036]

31. Maltotriose transport via diffusion (extracellular to periplasm) irreversible
   Maltotriose [extracellular] => Maltotriose [periplasm]
   Genes: lamB [b4036]

32. maltotetraoseMaltotriose transport via diffusion (extracellular to periplasm) irreversible
   Maltotetraose [extracellular] => Maltotetraose [periplasm]
   Genes: lamB [b4036]

33. maltoseMaltotriose transport via diffusion (extracellular to periplasm) irreversible
   Maltose [extracellular] => Maltose [periplasm]
   Genes: lamB [b4036]

34. Minocycline transport via TolC system
   H+ [periplasm] + minocycline [periplasm] => minocycline [extracellular] + H+ [cytoplasm]
   Genes: (acrA [b0463] and acrB [b0462] and tolC [b3035]) or (acrA [b0463] and acrD [b2470] and tolC [b3035])

35. myo-inositol phosphate transport via diffusion (extracellular to periplasm)
   myo-Inositol hexakisphosphate [extracellular] => myo-Inositol hexakisphosphate [periplasm]

36. Octadecanoate transport via facilitated irreversible diffusion (extracellular to periplasm)
   octadecanoate (n-C18:0) [extracellular] => octadecanoate (n-C18:0) [periplasm]
   Genes: fadL [b2344]

37. Octadecenoate (n-C18:1) transport via facilitated irreversible diffusion (extracellular to periplasm)
   octadecenoate (n-C18:1) [extracellular] => octadecenoate (n-C18:1) [periplasm]
   Genes: fadL [b2344]

38. protoheme transport irreversible out via diffusion (periplasm to extracellular)
   Protoheme [periplasm] => Protoheme [extracellular]

39. Tetradecanoate transport via facilitated irreversible diffusion (extracellular to periplasm)
   tetradecanoate (n-C14:0) [extracellular] => tetradecanoate (n-C14:0) [periplasm]
   Genes: fadL [b2344]

40. Tetradecenoate transport via facilitated irreversible diffusion (extracellular to periplasm)
   tetradecenoate (n-C14:1) [extracellular] => tetradecenoate (n-C14:1) [periplasm]
   Genes: fadL [b2344]

41. Tetracycline transport via TolC system
   tetracycline [periplasm] + H+ [periplasm] => H+ [cytoplasm] + tetracycline [extracellular]
   Genes: (acrA [b0463] and acrB [b0462] and tolC [b3035]) or (acrA [b0463] and acrD [b2470] and tolC [b3035])

42. uridine transport via diffusion (extracellular to periplasm)
   Uridine [extracellular] <=> Uridine [periplasm]
   Genes: tsx [b0411]

43. Novobiocin transport via diffusion (extracellular to periplasm)
   novobiocin [extracellular] <=> novobiocin [periplasm]
   Genes: none (spontaneous)

44. Novobiocin transport via TolC system
   H+ [periplasm] + novobiocin [periplasm] => novobiocin [extracellular] + H+ [cytoplasm]
   Genes: (acrA [b0463] and acrB [b0462] and tolC [b3035]) or (acrA [b0463] and acrD [b2470] and tolC [b3035])

45. Rifampin transport via diffusion (extracellular to periplasm)
   rifampin [extracellular] <=> rifampin [periplasm]
   Genes: none (spontaneous)

46. Rifampin transport via TolC system
   rifampin [periplasm] + H+ [periplasm] => H+ [cytoplasm] + rifampin [extracellular]
   Genes: (acrA [b0463] and acrB [b0462] and tolC [b3035]) or (acrA [b0463] and acrD [b2470] and tolC [b3035])

Subsystem: Transport, Outer Membrane